Histidine metabolism in Cutibacterium acnes HL110PA2
Subsystem of AGORA2 Cutibacterium acnes HL110PA2, a genome-scale metabolic model of Cutibacterium acnes HL110PA2, version 2.01. It holds 19 reactions and 23 genes.

reaction | equation | compartment | EC | gene rule | PMID
ATPPRT: ATP phosphoribosyltransferase | ATP + 5-Phospho-alpha-D-ribose 1-diphosphate → Diphosphate + 1-(5-Phosphoribosyl)-ATP | cytosol | 2.4.2.17 | 765078.3.2204_1.peg | -
PRATPP: phosphoribosyl-ATP pyrophosphatase | H2O + 1-(5-Phosphoribosyl)-ATP → H+ + Diphosphate + 1-(5-Phosphoribosyl)-AMP | cytosol | 3.6.1.31 | 765078.3.2203_4.peg | -
PRAMPC: phosphoribosyl-AMP cyclohydrolase | H2O + 1-(5-Phosphoribosyl)-AMP → 1-(5-Phosphoribosyl)-5-[(5-phosphoribosylamino)methylideneamino]imidazole-4-carboxamide | cytosol | 3.5.4.19 | 765078.3.1696_5.peg | -
PRMICI: 1-(5-phosphoribosyl)-5-[(5-phosphoribosylamino)methylideneamino)imidazole-4-carboxamide isomerase | 1-(5-Phosphoribosyl)-5-[(5-phosphoribosylamino)methylideneamino]imidazole-4-carboxamide ⇌ 5-[(5-phospho-1-deoxyribulos-1-ylamino)methylideneamino]-1-(5-phosphoribosyl)imidazole-4-carboxamide | cytosol | 5.3.1.16 | 765078.3.1728_6.peg | -
IG3PS: Imidazole-glycerol-3-phosphate synthase | L-glutamine + 5-[(5-phospho-1-deoxyribulos-1-ylamino)methylideneamino]-1-(5-phosphoribosyl)imidazole-4-carboxamide → 5-Amino-1-(5-Phospho-D-ribosyl)imidazole-4-carboxamide + D-erythro-1-(Imidazol-4-yl)glycerol 3-phosphate + L-glutamate + H+ | cytosol | 2.4.2.- | 765078.3.1727_7.peg | -
IGPDH: imidazoleglycerol-phosphate dehydratase | D-erythro-1-(Imidazol-4-yl)glycerol 3-phosphate → H2O + 3-(Imidazol-4-yl)-2-oxopropyl phosphate | cytosol | 4.2.1.19 | 765078.3.1726_8.peg | -
HSTPTr: Histidinol-phosphate aminotransferase (EC 2.6.1.9) | 2-Oxoglutarate + L-Histidinol phosphate ⇌ L-glutamate + 3-(Imidazol-4-yl)-2-oxopropyl phosphate | cytosol | 2.6.1.9 | 765078.3.1725_9.peg | -
HISTP: histidinol-phosphatase | H2O + L-Histidinol phosphate → L-Histidinol + phosphate | cytosol | 3.1.3.15 | 765078.3.1845_12.peg | -
HISTD: histidinol dehydrogenase | H2O + L-Histidinol + 2 NAD+ → 3 H+ + L-histidine + 2 NADH | cytosol | 1.1.1.23 | 765078.3.1724_15.peg | -
HISD: Histidase | L-histidine → Ammonium + Urocanate | cytosol | 4.3.1.3 | WP_002518175.1 or HMPREF9576_RS08545 | -
URCN: Urocanase | H2O + Urocanate → 4-Imidazolone-5-propanoate | cytosol | 4.2.1.49 | WP_002516243.1 or HMPREF9576_RS08525 | -
IZPN: Imidazolonepropionase | 4-Imidazolone-5-propanoate + H2O → N-Formimidoyl-L-glutamate + H+ | cytosol | 3.5.2.7 | WP_002516336.1 or HMPREF9576_RS08540 | -
FGLU: formimidoylglutamase | N-Formimidoyl-L-glutamate + H2O + H+ → Formamide + L-glutamate | cytosol | 3.5.3.8 | HMPREF9576_RS00610 | -
NFLGLNH: N-Formimino-L-glutamate iminohydrolase | N-Formimidoyl-L-glutamate + H2O + H+ ⇌ N-Formyl-L-glutamate + Ammonium | cytosol | 3.5.3.8 | HMPREF9576_RS08535 | -
NFORGLUAHi: Nforglu[c] amidohydrolase irreversible | H2O + N-Formyl-L-glutamate → Formate + L-glutamate | cytosol | - | HMPREF9576_RS08530 | -
NFASPAH: N-Formyl-L-aspartate amidohydrolase | H2O + N-Formyl-L-aspartate ⇌ L-aspartate + Formate | cytosol | - | HMPREF9576_RS04085 or WP_002515543.1 | -
HISTDOX: L-histidinol:NAD+ oxidoreductase | L-Histidinol + NAD+ ⇌ H+ + L-Histidinal + NADH | cytosol | - | (HMPREF9576_RS03290 or WP_002517847.1) or (HMPREF9576_RS03290 or WP_002517847.1) | -
HISTLOX: L-histidinal:NAD+ oxidoreductase | H2O + L-Histidinal + NAD+ → 2 H+ + L-histidine + NADH | cytosol | - | (WP_002517847.1 or HMPREF9576_RS03290) or (HMPREF9576_RS03290 or WP_002517847.1) | -
IMACTD: Imidazole Acetaldeyde Dehydrogenase | H2O + imidazole-4-acetaldehyde + NAD+ → 2 H+ + imidazol-4-ylacetate + NADH | cytosol | 1.2.1.3 | WP_002516030.1 | -